A KEGG organism pathway
Organism: Staphylococcus sp. NRL 16/872 (Prokaryotes > Bacteria > Bacilli > Staphylococcus)
Derived from the reference map by orthology, which does not show that the pathway is active here.
Only part of this genome's gene assignments is listed here.

Genes
- dnaK (MT340_006510): molecular chaperone DnaK [K04043]
- groL (MT340_004440): chaperonin GroEL [K04077; EC 5.6.1.7]

Name of this pathway: Integrated stress response (ISR) signaling pathway - Staphylococcus sp. NRL 16/872
KEGG pathway staz04156
Class: Cellular Processes > Cell growth and death
